S1SBMLmodel (Benjamin-Reyes-S/MitoCore-curation-workflow): Lysine degradation (saccharopine pathway)
Organism: Homo sapiens
5 reactions and 3 genes.

reaction | equation | compartment | EC | gene rule | PMID
SACCD3m L-Lysine + 2-Oxoglutarate + NADPH + H+ --> N6-(L-1,3-Dicarboxypropyl)-L-lysine + NADP+ + H2O | H + NADPH + 2-Oxoglutarate + L-Lysine <-> H2O + NADP + N6-(L-1,3-Dicarboxypropyl)-L-lysine | mitochondrion | 1.5.1.8 | AASS | -
r0525 N6-(L-1,3-Dicarboxypropyl)-L-lysine+NAD++H2O-->L-Glutamate+L-2-Aminoadipate6-semialdehyde+NADH+H+ | H2O + NAD + N6-(L-1,3-Dicarboxypropyl)-L-lysine <-> H + NADH + L-Glutamate + L-2-Aminoadipate 6-semialdehyde | mitochondrion | 1.5.1.9 | AASS | -
AASAD3m L-2-Aminoadipate6-semialdehyde+NAD++H2O-->L-2-Aminoadipate+NADH+H+ | H2O + NAD + L-2-Aminoadipate 6-semialdehyde -> 2 H + NADH + L-2-Aminoadipate | mitochondrion | 1.2.1.31 | ALDH7A1 | -
r0450 L-2-Aminoadipate+2-Oxoglutarate-->2-Oxoadipate+L-Glutamate | L-2-Aminoadipate + 2-Oxoglutarate <-> 2-Oxoadipate + L-Glutamate | mitochondrion | 2.6.1.39 | AADAT | -
R03103 MitoCore L-2-Aminoadipate6-semialdehyde+NADP++H2O-->L-2-Aminoadipate+NADPH+H+ | H2O + NADP + L-2-Aminoadipate 6-semialdehyde -> 2 H + NADPH + L-2-Aminoadipate | mitochondrion | 1.2.1.31 | ALDH7A1 | -